908937.9 (emmamglass/PATHGENN): Inositol phosphate metabolism
Organism: Prevotella dentalis DSM 3688
4 reactions and 4 genes.
The model file names no subsystems; reactions are grouped by the subsystem or pathway that their identifiers have in BiGG, VMH, KEGG or MetaCyc, so a group may be only a fragment of its pathway.
Identifiers like fmo:C4N19_07540 are KEGG genes, often of other species, which seem to stand in for this genome's matching genes.

1. Inositol-1,3,4,5-Tetrakisphosphate 3-Phosphatase (rxn17854_c), EC 3.1.3.62
   Inositol 1,3,4,5-tetrakisphosphate + H2O ⇌ Ins(1,4,5)P3 + Phosphate  (cytosol)
   Genes: fmo:C4N19_07540

2. scyllo-inositol:NADP+ oxidoreductase (rxn16801_c), EC 1.1.1.-, 1.1.1.371
   scyllo-Inositol + NADP ⇌ 2-Inosose + NADPH + H+  (cytosol)
   Genes: rud:TH61_03030

3. Scyllo-Inositol:Nad+ Oxidoreductase (rxn16800_c), EC 1.1.1.-, 1.1.1.370
   scyllo-Inositol + NAD ⇌ NADH + H+ + 2-Inosose  (cytosol)
   Genes: psac:PSM36_1243

4. Myo-Inositol-Hexaphosphate 3-Phosphohydrolase (rxn28543_c), EC 3.1.3.62, 3.1.3.8
   Phytate + H2O ⇌ Inositol 1,2,4,5,6-pentakisphosphate + Phosphate  (cytosol)
   Genes: ann:EH233_03635